Purine metabolism in Acinetobacter baumannii strain 470.771
Subsystem of iCN718 strain model 470.771, a genome-scale metabolic model of Acinetobacter baumannii strain 470.771. It holds 41 reactions and 27 genes.

1. 5'-nucleotidase (AMP) (NTD7), EC 3.1.3.5
   AMP C10H12N5O7P + H2O -> Adenosine + Phosphate  (cytosol)
   Genes: ABAYE1047 or ABAYE1886

2. Adenosine deaminase (ADA), EC 3.5.4.4
   Adenosine + H2O + H+ -> Inosine + Ammonium  (cytosol)
   Genes: ABAYE2601 or ABAYE3101

3. 5'-nucleotidase (dAMP) (NTD6), EC 3.1.3.5, 3.1.3.89
   DAMP C10H12N5O6P + H2O <-> Deoxyadenosine + Phosphate  (cytosol)
   Genes: ABAYE1047 or ABAYE1886

4. Deoxyadenosine deaminase (DADA), EC 3.5.4.4
   Deoxyadenosine + H2O + H+ <-> Deoxyinosine + Ammonium  (cytosol)
   Genes: ABAYE2601 or ABAYE3101

5. Nucleoside diphosphate kinase  ATPIDP (NDPK9), EC 2.7.4.6
   ATP C10H12N5O13P3 + IDP C10H11N4O11P2 <-> ADP C10H12N5O10P2 + ITP C10H11N4O14P3  (cytosol)
   Genes: ABAYE3267

6. Nucleoside triphosphate pyrophosphorylase (itp) (NTPP9), EC 3.6.1.-, 3.6.1.8, 3.6.1.9
   H2O + ITP C10H11N4O14P3 -> H+ + IMP + Diphosphate  (cytosol)
   Genes: ABAYE3179

7. 5'-nucleotidase (IMP) (NTD11), EC 3.1.3.5, 3.1.3.99
   H2O + IMP -> Inosine + Phosphate  (cytosol)
   Genes: ABAYE1047 or ABAYE1886

8. Nucleoside-diphosphate kinase (ATP dIDP) (NDPK10), EC 2.7.4.6
   ATP C10H12N5O13P3 + DIDP; 2'-deoxyinosine-5'-diphosphate(3-) <-> ADP C10H12N5O10P2 + DITP(4-)  (cytosol)
   Genes: ABAYE3267

9. Nucleoside triphosphate pyrophosphorylase (ditp) (NTPP10), EC 3.6.1.-, 3.6.1.66
   DITP(4-) + H2O -> DIMP C10H12N4O7P + H+ + Diphosphate  (cytosol)
   Genes: ABAYE3179

10. GTP diphosphokinase (GTPDPK), EC 2.7.6.5
   ATP C10H12N5O13P3 + GTP C10H12N5O14P3 -> AMP C10H12N5O7P + Guanosine 3'-diphosphate 5'-triphosphate + H+  (cytosol)
   Genes: ABAYE3181

11. Guanosine-3',5'-bis(diphosphate) 3'-diphosphatase (PPGPPDP), EC 3.1.7.2
   H2O + Guanosine 3',5'-bis(diphosphate) <-> GDP C10H12N5O11P2 + Diphosphate  (cytosol)
   Genes: ABAYE0310

12. Adenylate kinase (ADK1), EC 2.7.4.3
   AMP C10H12N5O7P + ATP C10H12N5O13P3 <-> 2 ADP C10H12N5O10P2  (cytosol)
   Genes: ABAYE2767

13. Ribonucleoside-diphosphate reductase (ADP) (RNDR1), EC 1.17.4.1
   ADP C10H12N5O10P2 + Reduced thioredoxin -> DADP C10H12N5O9P2 + H2O + Oxidized thioredoxin  (cytosol)
   Genes: ABAYE3065 and ABAYE3067

14. Nucleoside-diphosphate kinase (ATP:dADP) (NDPK8), EC 2.7.4.6
   ATP C10H12N5O13P3 + DADP C10H12N5O9P2 <-> ADP C10H12N5O10P2 + DATP C10H12N5O12P3  (cytosol)
   Genes: ABAYE3267

15. Guanylate kinase  GMPdATP (GK2), EC 2.7.4.8
   DATP C10H12N5O12P3 + GMP C10H12N5O8P <-> DADP C10H12N5O9P2 + GDP C10H12N5O11P2  (cytosol)
   Genes: ABAYE0312

16. Deoxyadenylate kinase (DADK), EC 2.7.4.11, 2.7.4.13, 2.7.4.3
   ATP C10H12N5O13P3 + DAMP C10H12N5O6P <-> ADP C10H12N5O10P2 + DADP C10H12N5O9P2  (cytosol)
   Genes: ABAYE2767

17. Nucleoside-diphosphate kinase (ATP:GDP) (NDPK1), EC 2.7.4.6
   ATP C10H12N5O13P3 + GDP C10H12N5O11P2 <-> ADP C10H12N5O10P2 + GTP C10H12N5O14P3  (cytosol)
   Genes: ABAYE3267

18. Ribonucleoside-diphosphate reductase (GDP) (RNDR2), EC 1.17.4.1
   GDP C10H12N5O11P2 + Reduced thioredoxin -> DGDP C10H12N5O10P2 + H2O + Oxidized thioredoxin  (cytosol)
   Genes: ABAYE3065 and ABAYE3067

19. Deoxyguanylate kinase (dGMP:ATP) (DGK1), EC 2.7.4.12, 2.7.4.13, 2.7.4.8
   ATP C10H12N5O13P3 + DGMP C10H12N5O7P <-> ADP C10H12N5O10P2 + DGDP C10H12N5O10P2  (cytosol)
   Genes: ABAYE0312

20. Nucleoside-diphosphate kinase (ATP:dGDP) (NDPK5), EC 2.7.4.6
   ATP C10H12N5O13P3 + DGDP C10H12N5O10P2 <-> ADP C10H12N5O10P2 + DGTP C10H12N5O13P3  (cytosol)
   Genes: ABAYE3267

21. Nucleoside triphosphate tripolyhydrolase (NTPTP1), EC 3.1.5.1
   DGTP C10H12N5O13P3 + H2O -> Deoxyguanosine + Inorganic triphosphate  (cytosol)
   Genes: ABAYE0911

22. 5'-nucleotidase (dGMP) (NTD8), EC 3.1.3.5, 3.1.3.89
   DGMP C10H12N5O7P + H2O <-> Deoxyguanosine + Phosphate  (cytosol)
   Genes: ABAYE1047 or ABAYE1886

23. Nucleoside triphosphate pyrophosphorylase (dgtp) (NTPP1), EC 3.6.1.-, 3.6.1.19, 3.6.1.9
   DGTP C10H12N5O13P3 + H2O -> DGMP C10H12N5O7P + H+ + Diphosphate  (cytosol)
   Genes: ABAYE3179

24. ADPribose diphosphatase (ADPRDP), EC 3.6.1.13
   ADPribose C15H21N5O14P2 + H2O -> AMP C10H12N5O7P + 2 H+ + Alpha-D-Ribose 5-phosphate  (cytosol)
   Genes: ABAYE3519

25. Phosphoribosylpyrophosphate synthetase (PRPPS), EC 2.7.6.1
   ATP C10H12N5O13P3 + Alpha-D-Ribose 5-phosphate <-> AMP C10H12N5O7P + H+ + 5-Phospho-alpha-D-ribose 1-diphosphate  (cytosol)
   Genes: ABAYE1789 or ABAYE2981

26. Hypoxanthine phosphoribosyltransferase (Hypoxanthine) (HXPRT), EC 2.4.2.8
   Hypoxanthine + 5-Phospho-alpha-D-ribose 1-diphosphate -> IMP + Diphosphate  (cytosol)
   Genes: ABAYE3887

27. Xanthine phosphoribosyltransferase (XPPT), EC 2.4.2.22, 2.4.2.8
   5-Phospho-alpha-D-ribose 1-diphosphate + Xanthine -> Diphosphate + Xanthosine 5'-phosphate  (cytosol)
   Genes: ABAYE3887

28. 5'-nucleotidase (XMP) (NTD10), EC 3.1.3.5
   H2O + Xanthosine 5'-phosphate -> Phosphate + Xanthosine  (cytosol)
   Genes: ABAYE1047 or ABAYE1886

29. Adenine phosphoribosyltransferase (ADPT), EC 2.4.2.7, 2.4.2.8
   Adenine + 5-Phospho-alpha-D-ribose 1-diphosphate <-> AMP C10H12N5O7P + Diphosphate  (cytosol)
   Genes: ABAYE3887

30. Ap4A hydrolase (AP4AH), EC 3.6.1.41
   P1,P4-Bis(5'-adenosyl) tetraphosphate + H2O -> 2 ADP C10H12N5O10P2 + 2 H+  (cytosol)
   Genes: ABAYE0491

31. Hypoxanthine dehydrogenase (HXAND), EC 1.17.1.4
   H2O + Hypoxanthine + NAD+ <-> H+ + NADH + Xanthine  (cytosol)
   Genes: ABAYE1114 and ABAYE1115

32. Xanthine dehydrogenase (XAND), EC 1.17.1.4
   H2O + NAD+ + Xanthine <-> H+ + NADH + Urate C5H4N4O3  (cytosol)
   Genes: ABAYE1114 and ABAYE1115

33. Guanine deaminase (GUAD), EC 3.5.4.3
   Guanine + H2O + H+ <-> Ammonium + Xanthine  (cytosol)
   Genes: ABAYE2396 or ABAYE3885

34. Polyphosphate phosphohydrolase (PPPPH)
   Guanosine 3,5-bis(diphosphate) + H+ + Phosphate -> Guanosine 3'-diphosphate 5'-triphosphate + H2O  (cytosol)
   Genes: ABAYE3154

35. Nucleoside triphosphate pyrophosphorylase (gtp) (NTPP2), EC 3.6.1.-, 3.6.1.8, 3.6.1.9
   GTP C10H12N5O14P3 + H2O -> GMP C10H12N5O8P + H+ + Diphosphate  (cytosol)
   Genes: ABAYE3179

36. 5'-nucleotidase (GMP) (NTD9), EC 3.1.3.5
   GMP C10H12N5O8P + H2O -> Guanosine + Phosphate  (cytosol)
   Genes: ABAYE1047 or ABAYE1886

37. Nucleoside triphosphate pyrophosphorylase (xtp) (NTPP11), EC 3.6.1.-, 3.6.1.66
   H2O + XTP -> H+ + Diphosphate + Xanthosine 5'-phosphate  (cytosol)
   Genes: ABAYE3179

38. Phosphoribosylaminoimidazole carboxylase (AIRCr), EC 4.1.1.21
   5-amino-1-(5-phospho-D-ribosyl)imidazole + CO2 <-> 5-amino-1-(5-phospho-D-ribosyl)imidazole-4-carboxylate + H+  (cytosol)
   Genes: ABAYE1027

39. ATPB
   ATP C10H12N5O13P3 -> ADP C10H12N5O10P2 + Phosphate  (cytosol)
   Genes: ABAYE3296

40. ATAH_1
   Allantoate + H2O + H+ <-> (-)-Ureidoglycolate + Urea CH4N2O  (cytosol)
   Genes: ABAYE2292

41. Ureidoglycolate hydrolase (UGLYCH), EC 3.5.1.116, 3.5.3.19
   H2O + 2 H+ + (-)-Ureidoglycolate -> CO2 + Glyoxylate + 2 Ammonium  (cytosol)
   Genes: ABAYE0127

Genes: ABAYE1789, ABAYE2981, ABAYE2601, ABAYE3101, ABAYE1047, ABAYE1886, ABAYE0312, ABAYE3267, ABAYE3887, ABAYE0911, ABAYE3181, ABAYE0310, ABAYE2767, ABAYE3065, ABAYE3067, ABAYE3519, ABAYE0491, ABAYE1114, ABAYE1115, ABAYE0127, ABAYE2396, ABAYE3885, ABAYE3154, ABAYE3179, ABAYE1027, ABAYE3296, ABAYE2292